A KEGG organism pathway
Organism: Alteromonas australica DE170 (Prokaryotes > Bacteria > other Gammaproteobacteria > Alteromonas)
Projected from a reference pathway through KEGG orthologs, so not all of it need apply to this organism.

Reaction sequence 1 (genes listed for only part of it):
(1) D-Glyceraldehyde 3-phosphate + Pyruvate <=> 1-Deoxy-D-xylulose 5-phosphate. Pyruvate + D-Glyceraldehyde 3-phosphate <=> 1-Deoxy-D-xylulose 5-phosphate + CO2 (R05636, EC 2.2.1.7). Catalysed by 1-deoxy-D-xylulose-5-phosphate synthase: EP12_13150.
(2) 1-Deoxy-D-xylulose 5-phosphate => 2-C-Methyl-D-erythritol 4-phosphate. Reaction R05688. No gene is listed for this step.
(3) 2-C-Methyl-D-erythritol 4-phosphate => 4-(Cytidine 5'-diphospho)-2-C-methyl-D-erythritol. 2-C-Methyl-D-erythritol 4-phosphate + CTP <=> 4-(Cytidine 5'-diphospho)-2-C-methyl-D-erythritol + Diphosphate (R05633, EC 2.7.7.60). Catalysed by 2-C-methyl-D-erythritol 4-phosphate cytidylyltransferase: EP12_03070.
(4) 4-(Cytidine 5'-diphospho)-2-C-methyl-D-erythritol => 2-Phospho-4-(cytidine 5'-diphospho)-2-C-methyl-D-erythritol. 4-(Cytidine 5'-diphospho)-2-C-methyl-D-erythritol + ATP <=> 2-Phospho-4-(cytidine 5'-diphospho)-2-C-methyl-D-erythritol + ADP (R05634, EC 2.7.1.148). Catalysed by 4-diphosphocytidyl-2-C-methyl-D-erythritol kinase: EP12_07760.
(5) 2-Phospho-4-(cytidine 5'-diphospho)-2-C-methyl-D-erythritol => 2-C-Methyl-D-erythritol 2,4-cyclodiphosphate. 2-Phospho-4-(cytidine 5'-diphospho)-2-C-methyl-D-erythritol <=> 2-C-Methyl-D-erythritol 2,4-cyclodiphosphate + CMP (R05637, EC 4.6.1.12). Catalysed by 2-C-methyl-D-erythritol 2,4-cyclodiphosphate synthase: ispF (EP12_03065).
(6) 2-C-Methyl-D-erythritol 2,4-cyclodiphosphate => 1-Hydroxy-2-methyl-2-butenyl 4-diphosphate. 2-C-Methyl-D-erythritol 2,4-cyclodiphosphate + 2 Reduced ferredoxin <=> 1-Hydroxy-2-methyl-2-butenyl 4-diphosphate + H2O + 2 Oxidized ferredoxin (R08689, EC 1.17.7.1). Catalysed by (E)-4-hydroxy-3-methylbut-2-enyl-diphosphate synthase: EP12_13575. Alternatively: 1-Hydroxy-2-methyl-2-butenyl 4-diphosphate + H2O + Oxidized flavodoxin <=> 2-C-Methyl-D-erythritol 2,4-cyclodiphosphate + Reduced flavodoxin (R10859, EC 1.17.7.3). Catalysed by (E)-4-hydroxy-3-methylbut-2-enyl-diphosphate synthase: EP12_13575.
(7) 1-Hydroxy-2-methyl-2-butenyl 4-diphosphate => Isopentenyl diphosphate. 1-Hydroxy-2-methyl-2-butenyl 4-diphosphate + 2 Reduced ferredoxin + 2 H+ <=> Isopentenyl diphosphate + 2 Oxidized ferredoxin + H2O (R05884, EC 1.17.7.4). Catalysed by 4-hydroxy-3-methylbut-2-en-1-yl diphosphate reductase: ispH (EP12_13380).
(8) Isopentenyl diphosphate <=> Dimethylallyl diphosphate. Reaction R01123. No gene is listed for this step.

Reaction sequence 2 (genes listed for only part of it):
(1) Dimethylallyl diphosphate + Isopentenyl diphosphate => Geranyl diphosphate. Dimethylallyl diphosphate + Isopentenyl diphosphate <=> Diphosphate + Geranyl diphosphate (R01658, EC 2.5.1.1). Catalysed by farnesyl diphosphate synthase: EP12_13145.
(2) Geranyl diphosphate + Isopentenyl diphosphate => trans,trans-Farnesyl diphosphate. Geranyl diphosphate + Isopentenyl diphosphate <=> Diphosphate + trans,trans-Farnesyl diphosphate (R02003, EC 2.5.1.10). Catalysed by farnesyl diphosphate synthase: EP12_13145.
(3) trans,trans-Farnesyl diphosphate + Isopentenyl diphosphate => Geranylgeranyl diphosphate. Reaction R02061. No gene is listed for this step.

Further reactions:
- Acetyl-CoA <=> Acetoacetyl-CoA. 2 Acetyl-CoA <=> CoA + Acetoacetyl-CoA (R00238, EC 2.3.1.9). Catalysed by acetyl-CoA C-acetyltransferase: EP12_08515.
- trans-Anhydromevalonate 5-phosphate => Isopentenyl phosphate. trans-Anhydromevalonate 5-phosphate <=> Isopentenyl phosphate + CO2 (R12895, EC 4.1.1.126). Catalysed by flavin prenyltransferase: EP12_01035.
- 1-Hydroxy-2-methyl-2-butenyl 4-diphosphate => Dimethylallyl diphosphate. Dimethylallyl diphosphate + 2 Oxidized ferredoxin + H2O <=> 1-Hydroxy-2-methyl-2-butenyl 4-diphosphate + 2 Reduced ferredoxin + 2 H+ (R08210, EC 1.17.7.4). Catalysed by 4-hydroxy-3-methylbut-2-en-1-yl diphosphate reductase: ispH.
- trans,trans-Farnesyl diphosphate => di-trans,poly-cis-Undecaprenyl diphosphate. trans,trans-Farnesyl diphosphate + 8 Isopentenyl diphosphate <=> di-trans,poly-cis-Undecaprenyl diphosphate + 8 Diphosphate (R06447, EC 2.5.1.31). Catalysed by undecaprenyl diphosphate synthase: EP12_04850.
- trans,trans-Farnesyl diphosphate => all-trans-Octaprenyl diphosphate. trans,trans-Farnesyl diphosphate + 5 Isopentenyl diphosphate <=> all-trans-Octaprenyl diphosphate + 5 Diphosphate (R09248, EC 2.5.1.90). Catalysed by octaprenyl-diphosphate synthase: EP12_02985.

The pathway described above: Terpenoid backbone biosynthesis - Alteromonas australica DE170
KEGG pathway aaus00900
Class: Metabolism > Metabolism of terpenoids and polyketides
